Reactions with no subsystem in [Clostridium] cellulosi CS-4-4 (part 10 of 13)
Subsystem of communityA_1367212_3_modelXA_525362_3_model (LuisSoares/MMinte), a genome-scale metabolic model of [Clostridium] cellulosi CS-4-4. It holds 2024 reactions and 1458 genes.

1347. S adenosyl L methionine uroporphyrin III C methyltransferase (modelB_rxn02287_c0)
   2 S Adenosyl L methionine + UroporphyrinogenIII => 2 S Adenosyl homocysteine + H + Precorrin 2  (cytosol_0)
   Genes: unknown gene

1348. S Adenosyl L methionine uroporphyrin III C methyltransferase (modelB_rxn02774_c0)
   NAD + Precorrin 2 => NADH + 2 H + Sirohydrochlorin  (cytosol_0)
   Genes: unknown gene

1349. S Adenosyl L methionine uroporphyrin III C methyltransferase (modelB_rxn02056_c0)
   Sirohydrochlorin + Fe2 => 2 H + Siroheme  (cytosol_0)
   Genes: unknown gene

1350. S adenosyl L methionine 3 all trans octaprenylbenzene 1 2 diol 2 O methyltransferase (modelB_rxn03395_c0)
   S Adenosyl L methionine + 2 Octaprenyl 6 hydroxyphenol => S Adenosyl homocysteine + H + 2 Octaprenyl 6 methoxyphenol  (cytosol_0)
   Genes: unknown gene

1351. 2 octaprenyl 6 methoxyphenol hydroxylase (modelB_rxn12224_c0)
   O2 + 2 Octaprenyl 6 methoxyphenol => H2O + 2 Octaprenyl 6 methoxy 1 4 benzoquinone  (cytosol_0)
   Genes: unknown gene

1352. L Histidinol NAD oxidoreductase (modelB_rxn00859_c0)
   H2O + 2 NAD + L Histidinol <=> 2 NADH + 3 H + L Histidine  (cytosol_0)
   Genes: fig|525362.3.peg.1754

1353. ATP L aspartate 4 phosphotransferase (modelB_rxn00337_c0)
   ATP + L Aspartate <=> ADP + 4 Phospho L aspartate  (cytosol_0)
   Genes: ((fig|525362.3.peg.1414) or (fig|525362.3.peg.319)) or (fig|525362.3.peg.249)

1354. L Aspartate 4 semialdehyde NADP oxidoreductase phosphorylating (modelB_rxn01643_c0)
   NADPH + H + 4 Phospho L aspartate => NADP + Phosphate + L Aspartate4 semialdehyde  (cytosol_0)
   Genes: (fig|525362.3.peg.1189) or (fig|525362.3.peg.1189)

1355. L Homoserine NAD oxidoreductase (modelB_rxn01301_c0)
   NAD + L Homoserine <=> NADH + H + L Aspartate4 semialdehyde  (cytosol_0)
   Genes: (fig|525362.3.peg.568) or (fig|525362.3.peg.568)

1356. L homoserine NADP oxidoreductase (modelB_rxn01302_c0)
   NADP + L Homoserine <=> NADPH + H + L Aspartate4 semialdehyde  (cytosol_0)
   Genes: (fig|525362.3.peg.568) or (fig|525362.3.peg.568)

1357. N Formyl L aspartate amidohydrolase (modelB_rxn00376_c0)
   H2O + N Formyl L aspartate <=> L Aspartate + Formate  (cytosol_0)
   Genes: fig|525362.3.peg.1918

1358. 1 5 Phosphoribosyl 5 amino 4 carboxyimidazole L aspartate ligase ADP forming (modelB_rxn03147_c0)
   ATP + L Aspartate + 5 Phosphoribosyl 4 carboxy 5 aminoimidazole => ADP + Phosphate + H + SAICAR  (cytosol_0)
   Genes: (fig|525362.3.peg.1213) or (fig|525362.3.peg.1208)

1359. L arogenate 2 oxoglutarate aminotransferase (modelB_rxn01270_c0)
   Oxaloacetate + Pretyrosine <=> L Aspartate + Prephenate  (cytosol_0)
   Genes: fig|525362.3.peg.1761

1360. carbamoyl phosphate L aspartate carbamoyltransferase (modelB_rxn01018_c0)
   L Aspartate + Carbamoylphosphate => Phosphate + H + N Carbamoyl L aspartate  (cytosol_0)
   Genes: fig|525362.3.peg.943

1361. S dihydroorotate amidohydrolase (modelB_rxn01465_c0)
   H2O + S Dihydroorotate <=> H + N Carbamoyl L aspartate  (cytosol_0)
   Genes: fig|525362.3.peg.944

1362. L aspartate oxygen oxidoreductase (modelB_rxn00338_c0)
   O2 + L Aspartate => H2O2 + H + Iminoaspartate  (cytosol_0)
   Genes: fig|525362.3.peg.1600

1363. Prephenate NAD oxidoreductasedecarboxylating (modelB_rxn01268_c0)
   NAD + Prephenate => NADH + CO2 + p hydroxyphenylpyruvate  (cytosol_0)
   Genes: fig|525362.3.peg.436

1364. Prephenate NADP oxidoreductasedecarboxylating (modelB_rxn01269_c0)
   NADP + Prephenate => NADPH + CO2 + p hydroxyphenylpyruvate  (cytosol_0)
   Genes: fig|525362.3.peg.436

1365. propanoyl CoA formate C propanoyltransferase (modelB_rxn04794_c0)
   CoA + 2 Oxobutyrate <=> Formate + Propionyl CoA  (cytosol_0)
   Genes: fig|525362.3.peg.465

1366. Acetyl CoA formate C acetyltransferase (modelB_rxn00157_c0)
   Acetyl CoA + Formate <=> CoA + Pyruvate  (cytosol_0)
   Genes: (fig|525362.3.peg.465) or (fig|525362.3.peg.466)

1367. L Alanine 2 oxoglutarate aminotransferase (modelB_rxn00191_c0)
   Pyruvate + L Glutamate => 2 Oxoglutarate + L Alanine  (cytosol_0)
   Genes: unknown gene

1368. L Phenylalanine 2 oxoglutarate aminotransferase (modelB_rxn00493_c0)
   2 Oxoglutarate + L Phenylalanine <=> L Glutamate + Phenylpyruvate  (cytosol_0)
   Genes: ((fig|525362.3.peg.29) or (fig|525362.3.peg.1761)) and (fig|525362.3.peg.1761)

1369. 7 8 dihydropteroate L glutamate ligase ADP forming (modelB_rxn01603_c0)
   ATP + L Glutamate + Dihydropteroate => ADP + Phosphate + H + Dihydrofolate  (cytosol_0)
   Genes: (fig|525362.3.peg.1398) and (fig|525362.3.peg.1398)

1370. glutathione gamma glutamylaminopeptidase (modelB_rxn00350_c0)
   L Glutamate + Cys Gly => H2O + GSH  (cytosol_0)
   Genes: unknown gene

1371. Thiosulfate thiol sulfurtransferase (modelB_rxn06060_c0)
   2 GSH + H2S2O3 <=> H + Sulfite + Oxidized glutathione + H2S  (cytosol_0)
   Genes: fig|525362.3.peg.1437

1372. 2 hydroxybiphenyl 2 sulfinate sulfohydrolase (modelB_rxn05060_c0)
   H2O + 2 Hydroxybiphenyl 2 sulfinate <=> Sulfite + 2 Biphenylol  (cytosol_0)
   Genes: (fig|525362.3.peg.1651) or (fig|525362.3.peg.356) or (fig|525362.3.peg.1865)

1373. O3 acetyl L serine hydrogen sulfide 2 amino 2 carboxyethyltransferase (modelB_rxn00649_c0)
   H2S + O Acetyl L serine => Acetate + L Cysteine  (cytosol_0)
   Genes: fig|525362.3.peg.459

1374. O4 succinyl L homoserine hydrogen sulfide S 3 amino 3 carboxypropyltransferase (modelB_rxn05957_c0)
   H2S + O Succinyl L homoserine => Succinate + Homocysteine  (cytosol_0)
   Genes: fig|525362.3.peg.143

1375. O acetyl L homoserine hydrogen sulfide S 3 amino 3 carboxypropyltransferase (modelB_rxn00952_c0)
   H2S + O Acetyl L homoserine => Acetate + Homocysteine  (cytosol_0)
   Genes: fig|525362.3.peg.143

1376. menaquinone biosynthesis protein related (modelB_rxn04675_c0)
   2 Oxoglutarate + H + Isochorismate => CO2 + Pyruvate + SHCHC  (cytosol_0)
   Genes: unknown gene

1377. 1R 6R 6 hydroxy 2 succinylcyclohexa 2 4 diene 1 carboxylate hydrolyase 2 succinylbenzoate forming (modelB_rxn02832_c0)
   SHCHC => H2O + Succinylbenzoate  (cytosol_0)
   Genes: unknown gene

1378. O Succinylbenzoate CoA ligase AMP forming (modelB_rxn02831_c0)
   ATP + CoA + Succinylbenzoate => PPi + AMP + H + Succinylbenzoyl CoA  (cytosol_0)
   Genes: unknown gene

1379. O Succinylbenzoyl CoA 1 4 dihydroxy 2 naphthoate lyase (modelB_rxn02898_c0)
   Succinylbenzoyl CoA => CoA + 1 4 Dihydroxy 2 naphthoate  (cytosol_0)
   Genes: unknown gene

1380. 1 4 dihydroxy 2 naphthoate octaprenyltransferase (modelB_rxn08333_c0)
   1 4 Dihydroxy 2 naphthoate + Farnesylfarnesylgeraniol => CO2 + PPi + 2 Demethylmenaquinol 8  (cytosol_0)
   Genes: unknown gene

1381. 3alpha 7alpha 12alpha trihydroxy 5beta cholanoyl CoA propanoyl CoA C acyltransferase (modelB_rxn02639_c0)
   Propionyl CoA + Choloyl CoA <=> CoA + 3alpha 7alpha 12alpha Trihydroxy 5beta 24 oxocholestanoyl CoA  (cytosol_0)
   Genes: fig|525362.3.peg.1657

1382. propanoyl CoA phosphate propanoyltransferase (modelB_rxn00670_c0)
   Phosphate + Propionyl CoA <=> CoA + Propionyl phosphate  (cytosol_0)
   Genes: fig|525362.3.peg.1747

1383. ATP propanoate phosphotransferase (modelB_rxn00985_c0)
   ATP + Propionate <=> ADP + Propionyl phosphate  (cytosol_0)
   Genes: (fig|525362.3.peg.1113) or (fig|525362.3.peg.2060)

1384. Propanoyl CoA acetyl CoA C acyltransferase (modelB_rxn14138_c0)
   Propionyl CoA + Chenodeoxycholoyl CoA <=> CoA + 3alpha 7alpha Dihydroxy 5beta 24 oxocholestanoyl CoA  (cytosol_0)
   Genes: fig|525362.3.peg.1657

1385. 5 phosphoribosylamine diphosphate phospho alpha D ribosyltransferase glutamate amidating (modelB_rxn00790_c0)
   H2O + L Glutamine + PRPP => PPi + L Glutamate + H + 5 Phosphoribosylamine  (cytosol_0)
   Genes: (fig|525362.3.peg.1209) or (fig|525362.3.peg.1238)

1386. UTP L glutamine amido ligase ADP forming (modelB_rxn00412_c0)
   H2O + ATP + L Glutamine + UTP => ADP + Phosphate + L Glutamate + CTP + 2 H  (cytosol_0)
   Genes: (fig|525362.3.peg.1889) or (fig|525362.3.peg.1864)

1387. isohexadecanoyl phosphatidate cytidylyltransferase (modelB_rxn10225_c0)
   CTP + 1 2 diisohexadecanoyl sn glycerol 3 phosphate <=> PPi + H + CDP 1 2 diisohexadecanoylglycerol  (cytosol_0)
   Genes: fig|525362.3.peg.880

1388. isohexadecanoyl CDPdiacylglycerol serine O phosphatidyltransferase (modelB_rxn10231_c0)
   L Serine + CDP 1 2 diisohexadecanoylglycerol => CMP + 2 H + Diisohexadecanoylphosphatidylserine  (cytosol_0)
   Genes: fig|525362.3.peg.1231

1389. isohexadecanoyl phosphatidylserine decarboxylase (modelB_rxn10237_c0)
   2 H + Diisohexadecanoylphosphatidylserine <=> CO2 + Diisohexadecanoylphosphatidylethanolamine  (cytosol_0)
   Genes: fig|525362.3.peg.1232

1390. isohexadecanoyl CDPdiacylglycerol sn glycerol 3 phosphate 3 phosphatidyltransferase (modelB_rxn10264_c0)
   Glycerol 3 phosphate + CDP 1 2 diisohexadecanoylglycerol <=> CMP + Diisohexadecanoylphosphatidylglycerophosphate  (cytosol_0)
   Genes: fig|525362.3.peg.1246

1391. isohexadecanoyl Phosphatidylglycerophosphate phosphohydrolase (modelB_rxn10270_c0)
   H2O + Diisohexadecanoylphosphatidylglycerophosphate => Phosphate + H + Diisohexadecanoylphosphatidylglycerol  (cytosol_0)
   Genes: fig|525362.3.peg.1607

1392. isohexadecanoyl cardiolipin synthase (modelB_rxn10342_c0)
   2 Diisohexadecanoylphosphatidylglycerol <=> Glycerol + Isohexadecanoylcardiolipin B subtilis  (cytosol_0)
   Genes: (fig|525362.3.peg.1620) or (fig|525362.3.peg.1410)

1393. isoheptadecanoyl cardiolipin synthase (modelB_rxn10337_c0)
   2 Diisoheptadecanoylphosphatidylglycerol <=> Glycerol + Isoheptadecanoylcardiolipin B subtilis  (cytosol_0)
   Genes: (fig|525362.3.peg.1620) or (fig|525362.3.peg.1410)

1394. myristoyl cardiolipin synthase (modelB_rxn10335_c0)
   2 Phosphatidylglycerol ditetradecanoyl <=> Glycerol + Myristoylcardiolipin B subtilis  (cytosol_0)
   Genes: (fig|525362.3.peg.1620) or (fig|525362.3.peg.1410)

1395. isopentadecanoyl cardiolipin synthase (modelB_rxn10340_c0)
   2 Diisopentadecanoylphosphatidylglycerol <=> Glycerol + Isopentadecanoylcardiolipin B subtilis  (cytosol_0)
   Genes: (fig|525362.3.peg.1620) or (fig|525362.3.peg.1410)

1396. palmitoyl cardiolipin synthase (modelB_rxn10334_c0)
   2 Phosphatidylglycerol dihexadecanoyl <=> Glycerol + Palmitoylcardiolipin B subtilis  (cytosol_0)
   Genes: (fig|525362.3.peg.1620) or (fig|525362.3.peg.1410)

1397. isotetradecanoyl cardiolipin synthase (modelB_rxn10339_c0)
   2 Diisotetradecanoylphosphatidylglycerol <=> Glycerol + Isotetradecanoylcardiolipin B subtilis  (cytosol_0)
   Genes: (fig|525362.3.peg.1620) or (fig|525362.3.peg.1410)

1398. anteisopentadecanoyl cardiolipin synthase (modelB_rxn10341_c0)
   2 Dianteisopentadecanoylphosphatidylglycerol <=> Glycerol + Anteisopentadecanoylcardiolipin B subtilis  (cytosol_0)
   Genes: (fig|525362.3.peg.1620) or (fig|525362.3.peg.1410)

1399. CDP diacylglycerol synthetase n C14 1 (modelB_rxn08308_c0)
   CTP + 1 2 ditetradec 7 enoyl sn glycerol 3 phosphate <=> PPi + H + CDP 1 2 ditetradec 7 enoylglycerol  (cytosol_0)
   Genes: fig|525362.3.peg.880

1400. Phosphatidylglycerol synthase n C14 1 (modelB_rxn09110_c0)
   Glycerol 3 phosphate + CDP 1 2 ditetradec 7 enoylglycerol <=> CMP + Phosphatidylglycerophosphate ditetradec 7 enoyl  (cytosol_0)
   Genes: fig|525362.3.peg.1246

1401. phosphatidylglycerol phosphate phosphatase periplasm n C14 1 (modelB_rxn09103_c0)
   H2O + Phosphatidylglycerophosphate ditetradec 7 enoyl => Phosphate + H + Phosphatidylglycerol ditetradec 7 enoyl  (cytosol_0)
   Genes: fig|525362.3.peg.1607

1402. Phosphatidylserine syntase n C14 1 (modelB_rxn09207_c0)
   L Serine + CDP 1 2 ditetradec 7 enoylglycerol => CMP + 2 H + phosphatidylserine ditetradec 7 enoyl  (cytosol_0)
   Genes: fig|525362.3.peg.1231

1403. Phosphatidylserine decarboxylase n C14 1 (modelB_rxn09199_c0)
   2 H + phosphatidylserine ditetradec 7 enoyl <=> CO2 + phosphatidylethanolamine ditetradec 7 enoyl  (cytosol_0)
   Genes: fig|525362.3.peg.1232

1404. CTP ethanolamine phosphate cytidylyltransferase (modelB_rxn02961_c0)
   CTP + Ciliatine <=> PPi + H + CMPciliatine  (cytosol_0)
   Genes: fig|525362.3.peg.1151

1405. isotetradecanoyl phosphatidate cytidylyltransferase (modelB_rxn10222_c0)
   CTP + 1 2 diisotetradecanoyl sn glycerol 3 phosphate <=> PPi + H + CDP 1 2 diisotetradecanoylglycerol  (cytosol_0)
   Genes: fig|525362.3.peg.880

1406. isotetradecanoyl CDPdiacylglycerol serine O phosphatidyltransferase (modelB_rxn10228_c0)
   L Serine + CDP 1 2 diisotetradecanoylglycerol => CMP + 2 H + Diisotetradecanoylphosphatidylserine  (cytosol_0)
   Genes: fig|525362.3.peg.1231

1407. isotetradecanoyl phosphatidylserine decarboxylase (modelB_rxn10234_c0)
   2 H + Diisotetradecanoylphosphatidylserine <=> CO2 + Diisotetradecanoylphosphatidylethanolamine  (cytosol_0)
   Genes: fig|525362.3.peg.1232

1408. isotetradecanoyl CDPdiacylglycerol sn glycerol 3 phosphate 3 phosphatidyltransferase (modelB_rxn10261_c0)
   Glycerol 3 phosphate + CDP 1 2 diisotetradecanoylglycerol <=> CMP + Diisotetradecanoylphosphatidylglycerophosphate  (cytosol_0)
   Genes: fig|525362.3.peg.1246

1409. isotetradecanoyl Phosphatidylglycerophosphate phosphohydrolase (modelB_rxn10267_c0)
   H2O + Diisotetradecanoylphosphatidylglycerophosphate => Phosphate + H + Diisotetradecanoylphosphatidylglycerol  (cytosol_0)
   Genes: fig|525362.3.peg.1607

1410. CDP diacylglycerol synthetase n C18 0 (modelB_rxn08311_c0)
   CTP + 1 2 dioctadecanoyl sn glycerol 3 phosphate <=> PPi + H + CDP 1 2 dioctadecanoylglycerol  (cytosol_0)
   Genes: fig|525362.3.peg.880

1411. Phosphatidylserine syntase n C18 0 (modelB_rxn09210_c0)
   L Serine + CDP 1 2 dioctadecanoylglycerol => CMP + 2 H + phosphatidylserine dioctadecanoyl  (cytosol_0)
   Genes: fig|525362.3.peg.1231

1412. Phosphatidylserine decarboxylase n C18 0 (modelB_rxn09202_c0)
   2 H + phosphatidylserine dioctadecanoyl <=> CO2 + phosphatidylethanolamine dioctadecanoyl  (cytosol_0)
   Genes: fig|525362.3.peg.1232

1413. Phosphatidylglycerol synthase n C18 0 (modelB_rxn09113_c0)
   Glycerol 3 phosphate + CDP 1 2 dioctadecanoylglycerol <=> CMP + Phosphatidylglycerophosphate dioctadecanoyl  (cytosol_0)
   Genes: fig|525362.3.peg.1246

1414. phosphatidylglycerol phosphate phosphatase periplasm n C18 0 (modelB_rxn09106_c0)
   H2O + Phosphatidylglycerophosphate dioctadecanoyl => Phosphate + H + Phosphatidylglycerol dioctadecanoyl  (cytosol_0)
   Genes: fig|525362.3.peg.1607

1415. CTP ethanolamine phosphate cytidylyltransferase (modelB_rxn01479_c0)
   CTP + Phosphoethanolamine <=> PPi + CDPethanolamine  (cytosol_0)
   Genes: fig|525362.3.peg.1151

1416. R07384 (modelB_rxn07261_c0)
   CMP + 2 H + Plasmenylethanolamine <=> CDPethanolamine + 1 Alkenyl 2 acylglycerol  (cytosol_0)
   Genes: fig|525362.3.peg.1421

1417. CDPethanolamine 1 alkyl 2 acylglycerol ethanolaminephosphotransferase (modelB_rxn07100_c0)
   CDPethanolamine + 1 Alkyl 2 acylglycerol <=> CMP + 2 H + 1 Alkyl 2 acylglycerophosphoethanolamine  (cytosol_0)
   Genes: fig|525362.3.peg.1421

1418. CDP diacylglycerol synthetase n C12 0 (modelB_rxn08306_c0)
   CTP + 1 2 didodecanoyl sn glycerol 3 phosphate <=> PPi + H + CDP 1 2 didodecanoylglycerol  (cytosol_0)
   Genes: fig|525362.3.peg.880

1419. Phosphatidylserine syntase n C12 0 (modelB_rxn09205_c0)
   L Serine + CDP 1 2 didodecanoylglycerol => CMP + 2 H + phosphatidylserine didodecanoyl  (cytosol_0)
   Genes: fig|525362.3.peg.1231

1420. Phosphatidylserine decarboxylase n C12 0 (modelB_rxn09197_c0)
   2 H + phosphatidylserine didodecanoyl <=> CO2 + phosphatidylethanolamine didodecanoyl  (cytosol_0)
   Genes: fig|525362.3.peg.1232

1421. Phosphatidylglycerol synthase n C12 0 (modelB_rxn09108_c0)
   Glycerol 3 phosphate + CDP 1 2 didodecanoylglycerol <=> CMP + Phosphatidylglycerophosphate didodecanoyl  (cytosol_0)
   Genes: fig|525362.3.peg.1246

1422. phosphatidylglycerol phosphate phosphatase periplasm n C14 0 (modelB_rxn09101_c0)
   H2O + Phosphatidylglycerophosphate didodecanoyl => Phosphate + H + Phosphatidylglycerol didodecanoyl  (cytosol_0)
   Genes: fig|525362.3.peg.1607

1423. CDP diacylglycerol synthetase n C16 1 (modelB_rxn08310_c0)
   CTP + 1 2 dihexadec 9 enoyl sn glycerol 3 phosphate <=> PPi + H + CDP 1 2 dihexadec 9 enoylglycerol  (cytosol_0)
   Genes: fig|525362.3.peg.880

1424. Phosphatidylserine syntase n C16 1 (modelB_rxn09209_c0)
   L Serine + CDP 1 2 dihexadec 9 enoylglycerol => CMP + 2 H + phosphatidylserine dihexadec 9 enoyl  (cytosol_0)
   Genes: fig|525362.3.peg.1231

1425. Phosphatidylserine decarboxylase n C16 1 (modelB_rxn09201_c0)
   2 H + phosphatidylserine dihexadec 9 enoyl <=> CO2 + phosphatidylethanolamine dihexadec 9enoyl  (cytosol_0)
   Genes: fig|525362.3.peg.1232

1426. Phosphatidylglycerol synthase n C16 1 (modelB_rxn09112_c0)
   Glycerol 3 phosphate + CDP 1 2 dihexadec 9 enoylglycerol <=> CMP + Phosphatidylglycerophosphate dihexadec 9 enoyl  (cytosol_0)
   Genes: fig|525362.3.peg.1246

1427. phosphatidylglycerol phosphate phosphatase periplasm n C16 1 (modelB_rxn09105_c0)
   H2O + Phosphatidylglycerophosphate dihexadec 9 enoyl => Phosphate + H + Phosphatidylglycerol dihexadec 9 enoyl  (cytosol_0)
   Genes: fig|525362.3.peg.1607

1428. anteisopentadecanoyl phosphatidate cytidylyltransferase (modelB_rxn10224_c0)
   CTP + 1 2 dianteisopentadecanoyl sn glycerol 3 phosphate <=> PPi + H + CDP 1 2 dianteisopentadecanoylglycerol  (cytosol_0)
   Genes: fig|525362.3.peg.880

1429. anteisopentadecanoyl CDPdiacylglycerol serine O phosphatidyltransferase (modelB_rxn10230_c0)
   L Serine + CDP 1 2 dianteisopentadecanoylglycerol => CMP + 2 H + Dianteisopentadecanoylphosphatidylserine  (cytosol_0)
   Genes: fig|525362.3.peg.1231

1430. anteisopentadecanoyl phosphatidylserine decarboxylase (modelB_rxn10236_c0)
   2 H + Dianteisopentadecanoylphosphatidylserine <=> CO2 + Dianteisopentadecanoylphosphatidylethanolamine  (cytosol_0)
   Genes: fig|525362.3.peg.1232

1431. anteisopentadecanoyl CDPdiacylglycerol sn glycerol 3 phosphate 3 phosphatidyltransferase (modelB_rxn10263_c0)
   Glycerol 3 phosphate + CDP 1 2 dianteisopentadecanoylglycerol <=> CMP + Dianteisopentadecanoylphosphatidylglycerophosphate  (cytosol_0)
   Genes: fig|525362.3.peg.1246

1432. anteisopentadecanoyl Phosphatidylglycerophosphate phosphohydrolase (modelB_rxn10269_c0)
   H2O + Dianteisopentadecanoylphosphatidylglycerophosphate => Phosphate + H + Dianteisopentadecanoylphosphatidylglycerol  (cytosol_0)
   Genes: fig|525362.3.peg.1607

1433. CTP N methylethanolamine phosphate cytidylyltransferase (modelB_rxn02421_c0)
   CTP + N Methylethanolamine phosphate <=> PPi + CDP N methylethanolamine  (cytosol_0)
   Genes: (fig|525362.3.peg.582) or (fig|525362.3.peg.541) or (fig|525362.3.peg.27)

1434. UTP ammonia ligase ADP forming (modelB_rxn00410_c0)
   ATP + NH3 + UTP <=> ADP + Phosphate + CTP + 2 H  (cytosol_0)
   Genes: (fig|525362.3.peg.1889) or (fig|525362.3.peg.1864)

1435. CTP 3 deoxy D manno octulosonate cytidylyltransferase (modelB_rxn02405_c0)
   CTP + KDO => PPi + H + CMP KDO  (cytosol_0)
   Genes: fig|525362.3.peg.880

1436. CTP 2 C Methyl D erythritol 4 phosphate cytidylyltransferase (modelB_rxn03907_c0)
   CTP + 2 C methyl D erythritol4 phosphate <=> PPi + 4 cytidine5 diphospho 2 C methyl D erythritol  (cytosol_0)
   Genes: (fig|525362.3.peg.582) or (fig|525362.3.peg.541) or (fig|525362.3.peg.27)

1437. ATP 4 Cytidine 5 diphospho 2 C methyl D erythritol 2 phosphotransferase (modelB_rxn03908_c0)
   ATP + 4 cytidine5 diphospho 2 C methyl D erythritol <=> ADP + H + 2 phospho 4 cytidine5 diphospho 2 C methyl D erythritol  (cytosol_0)
   Genes: fig|525362.3.peg.1861

1438. CTP sn glycerol 3 phosphate cytidylyltransferase (modelB_rxn00621_c0)
   CTP + Glycerol 3 phosphate <=> PPi + CDPglycerol  (cytosol_0)
   Genes: fig|525362.3.peg.23

1439. isoheptadecanoyl lipoteichoic acid synthesis n24 linked unsubstituted (modelB_rxn10292_c0)
   24 CDPglycerol + Diglucosyl 1 2 diisoheptadecanoylglycerol => 24 CMP + 24 H + Isoheptadecanoyllipoteichoic acid n24 linked unsubstituted  (cytosol_0)
   Genes: unknown gene

1440. isoheptadecanoyl lipoteichoic acid synthesis n24 linked N acetylglucosamine substituted (modelB_rxn10310_c0)
   24 UDP N acetylglucosamine + Isoheptadecanoyllipoteichoic acid n24 linked unsubstituted => 24 UDP + Isoheptadecanoyllipoteichoic acid n24 linked N acetyl D glucosamine  (cytosol_0)
   Genes: unknown gene

1441. isoheptadecanoyl lipoteichoic acid synthesis n24 linked glucose substituted (modelB_rxn10301_c0)
   24 UDP glucose + Isoheptadecanoyllipoteichoic acid n24 linked unsubstituted => 24 UDP + Isoheptadecanoyllipoteichoic acid n24 linked glucose substituted  (cytosol_0)
   Genes: unknown gene

1442. anteisoheptadecanoyl lipoteichoic acid synthesis n24 linked unsubstituted (modelB_rxn10293_c0)
   24 CDPglycerol + Diglucosyl 1 2 dianteisoheptadecanoylglycerol => 24 CMP + 24 H + Anteisoheptadecanoyllipoteichoic acid n24 linked unsubstituted  (cytosol_0)
   Genes: unknown gene

1443. anteisoheptadecanoyl lipoteichoic acid synthesis n24 linked glucose substituted (modelB_rxn10302_c0)
   24 UDP glucose + Anteisoheptadecanoyllipoteichoic acid n24 linked unsubstituted => 24 UDP + Anteisoheptadecanoyllipoteichoic acid n24 linked glucose substituted  (cytosol_0)
   Genes: unknown gene

1444. anteisoheptadecanoyl lipoteichoic acid synthesis n24 linked N acetylglucosamine substituted (modelB_rxn10311_c0)
   24 UDP N acetylglucosamine + Anteisoheptadecanoyllipoteichoic acid n24 linked unsubstituted => 24 UDP + Anteisoheptadecanoyllipoteichoic acid n24 linked N acetyl D glucosamine  (cytosol_0)
   Genes: unknown gene

1445. stearoyl lipoteichoic acid synthesis n24 linked unsubstituted (modelB_rxn10291_c0)
   24 CDPglycerol + Diglucosyl 1 2 distearoylglycerol => 24 CMP + 24 H + Stearoyllipoteichoic acid n24 linked unsubstituted  (cytosol_0)
   Genes: unknown gene

1446. stearoyl lipoteichoic acid synthesis n24 linked glucose substituted (modelB_rxn10300_c0)
   24 UDP glucose + Stearoyllipoteichoic acid n24 linked unsubstituted => 24 UDP + Stearoyllipoteichoic acid n24 linked glucose substituted  (cytosol_0)
   Genes: unknown gene

1447. stearoyl lipoteichoic acid synthesis n24 linked N acetylglucosamine substituted (modelB_rxn10309_c0)
   24 UDP N acetylglucosamine + Stearoyllipoteichoic acid n24 linked unsubstituted => 24 UDP + Stearoyllipoteichoic acid n24 linked N acetyl D glucosamine  (cytosol_0)
   Genes: unknown gene

1448. CDP diacylglycerol synthetase n C18 1 (modelB_rxn08312_c0)
   CTP + 1 2 dioctadec 11 enoyl sn glycerol 3 phosphate <=> PPi + H + CDP 1 2 dioctadec 11 enoylglycerol  (cytosol_0)
   Genes: fig|525362.3.peg.880

1449. Phosphatidylglycerol synthase n C18 1 (modelB_rxn09114_c0)
   Glycerol 3 phosphate + CDP 1 2 dioctadec 11 enoylglycerol <=> CMP + Phosphatidylglycerophosphate dioctadec 11 enoyl  (cytosol_0)
   Genes: fig|525362.3.peg.1246

1450. phosphatidylglycerol phosphate phosphatase periplasm n C18 1 (modelB_rxn09107_c0)
   H2O + Phosphatidylglycerophosphate dioctadec 11 enoyl => Phosphate + H + Phosphatidylglycerol dioctadec 11 enoyl  (cytosol_0)
   Genes: fig|525362.3.peg.1607

1451. Phosphatidylserine syntase n C18 1 (modelB_rxn09211_c0)
   L Serine + CDP 1 2 dioctadec 11 enoylglycerol => CMP + 2 H + phosphatidylserine dioctadec 11 enoyl  (cytosol_0)
   Genes: fig|525362.3.peg.1231

1452. Phosphatidylserine decarboxylase n C18 1 (modelB_rxn09203_c0)
   2 H + phosphatidylserine dioctadec 11 enoyl <=> CO2 + phosphatidylethanolamine dioctadec 11 enoyl  (cytosol_0)
   Genes: fig|525362.3.peg.1232

1453. CDP diacylglycerol synthetase n C16 0 (modelB_rxn08309_c0)
   CTP + 1 2 dihexadecanoyl sn glycerol 3 phosphate <=> PPi + H + CDP 1 2 dihexadecanoylglycerol  (cytosol_0)
   Genes: fig|525362.3.peg.880

1454. Phosphatidylglycerol synthase n C16 0 (modelB_rxn09111_c0)
   Glycerol 3 phosphate + CDP 1 2 dihexadecanoylglycerol <=> CMP + Phosphatidylglycerophosphate dihexadecanoyl  (cytosol_0)
   Genes: fig|525362.3.peg.1246

1455. phosphatidylglycerol phosphate phosphatase periplasm n C16 0 (modelB_rxn09104_c0)
   H2O + Phosphatidylglycerophosphate dihexadecanoyl => Phosphate + H + Phosphatidylglycerol dihexadecanoyl  (cytosol_0)
   Genes: fig|525362.3.peg.1607

1456. Phosphatidylserine syntase n C16 0 (modelB_rxn09208_c0)
   L Serine + CDP 1 2 dihexadecanoylglycerol => CMP + 2 H + phosphatidylserine dihexadecanoyl  (cytosol_0)
   Genes: fig|525362.3.peg.1231

1457. Phosphatidylserine decarboxylase n C16 0 (modelB_rxn09200_c0)
   2 H + phosphatidylserine dihexadecanoyl <=> CO2 + phosphatidylethanolamine dihexadecanoyl  (cytosol_0)
   Genes: fig|525362.3.peg.1232

1458. isopentadecanoyl phosphatidate cytidylyltransferase (modelB_rxn10223_c0)
   CTP + 1 2 diisopentadecanoyl sn glycerol 3 phosphate <=> PPi + H + CDP 1 2 diisopentadecanoylglycerol  (cytosol_0)
   Genes: fig|525362.3.peg.880

1459. isopentadecanoyl CDPdiacylglycerol sn glycerol 3 phosphate 3 phosphatidyltransferase (modelB_rxn10262_c0)
   Glycerol 3 phosphate + CDP 1 2 diisopentadecanoylglycerol <=> CMP + Diisopentadecanoylphosphatidylglycerophosphate  (cytosol_0)
   Genes: fig|525362.3.peg.1246

1460. isopentadecanoyl Phosphatidylglycerophosphate phosphohydrolase (modelB_rxn10268_c0)
   H2O + Diisopentadecanoylphosphatidylglycerophosphate => Phosphate + H + Diisopentadecanoylphosphatidylglycerol  (cytosol_0)
   Genes: fig|525362.3.peg.1607

1461. isopentadecanoyl CDPdiacylglycerol serine O phosphatidyltransferase (modelB_rxn10229_c0)
   L Serine + CDP 1 2 diisopentadecanoylglycerol => CMP + 2 H + Diisopentadecanoylphosphatidylserine  (cytosol_0)
   Genes: fig|525362.3.peg.1231

1462. isopentadecanoyl phosphatidylserine decarboxylase (modelB_rxn10235_c0)
   2 H + Diisopentadecanoylphosphatidylserine <=> CO2 + Diisopentadecanoylphosphatidylethanolamine  (cytosol_0)
   Genes: fig|525362.3.peg.1232

1463. isoheptadecanoyl phosphatidate cytidylyltransferase (modelB_rxn10220_c0)
   CTP + 1 2 diisoheptadecanoyl sn glycerol 3 phosphate <=> PPi + H + CDP 1 2 diisoheptadecanoylglycerol  (cytosol_0)
   Genes: fig|525362.3.peg.880

1464. isoheptadecanoyl CDPdiacylglycerol serine O phosphatidyltransferase (modelB_rxn10226_c0)
   L Serine + CDP 1 2 diisoheptadecanoylglycerol => CMP + 2 H + Diisoheptadecanoylphosphatidylserine  (cytosol_0)
   Genes: fig|525362.3.peg.1231

1465. isoheptadecanoyl phosphatidylserine decarboxylase (modelB_rxn10232_c0)
   2 H + Diisoheptadecanoylphosphatidylserine <=> CO2 + Diisoheptadecanoylphosphatidylethanolamine  (cytosol_0)
   Genes: fig|525362.3.peg.1232

1466. isoheptadecanoyl CDPdiacylglycerol sn glycerol 3 phosphate 3 phosphatidyltransferase (modelB_rxn10259_c0)
   Glycerol 3 phosphate + CDP 1 2 diisoheptadecanoylglycerol <=> CMP + Diisoheptadecanoylphosphatidylglycerophosphate  (cytosol_0)
   Genes: fig|525362.3.peg.1246

1467. isoheptadecanoyl Phosphatidylglycerophosphate phosphohydrolase (modelB_rxn10265_c0)
   H2O + Diisoheptadecanoylphosphatidylglycerophosphate => Phosphate + H + Diisoheptadecanoylphosphatidylglycerol  (cytosol_0)
   Genes: fig|525362.3.peg.1607

1468. CDP diacylglycerol synthetase n C14 0 (modelB_rxn08307_c0)
   CTP + 1 2 ditetradecanoyl sn glycerol 3 phosphate <=> PPi + H + CDP 1 2 ditetradecanoylglycerol  (cytosol_0)
   Genes: fig|525362.3.peg.880

1469. Phosphatidylserine syntase n C14 0 (modelB_rxn09206_c0)
   L Serine + CDP 1 2 ditetradecanoylglycerol => CMP + 2 H + phosphatidylserine ditetradecanoyl  (cytosol_0)
   Genes: fig|525362.3.peg.1231

1470. Phosphatidylserine decarboxylase n C14 0 (modelB_rxn09198_c0)
   2 H + phosphatidylserine ditetradecanoyl <=> CO2 + phosphatidylethanolamine ditetradecanoyl  (cytosol_0)
   Genes: fig|525362.3.peg.1232

1471. Phosphatidylglycerol synthase n C14 0 (modelB_rxn09109_c0)
   Glycerol 3 phosphate + CDP 1 2 ditetradecanoylglycerol <=> CMP + Phosphatidylglycerophosphate ditetradecanoyl  (cytosol_0)
   Genes: fig|525362.3.peg.1246

1472. phosphatidylglycerol phosphate phosphatase periplasm n C14 0 (modelB_rxn09102_c0)
   H2O + Phosphatidylglycerophosphate ditetradecanoyl => Phosphate + H + Phosphatidylglycerol ditetradecanoyl  (cytosol_0)
   Genes: fig|525362.3.peg.1607

1473. hydrogen carbonate L glutamine amido ligase ADP forming carbamate phosphorylating (modelB_rxn00414_c0)
   H2O + 2 ATP + L Glutamine + H2CO3 => 2 ADP + Phosphate + L Glutamate + 2 H + Carbamoylphosphate  (cytosol_0)
   Genes: (fig|525362.3.peg.945) and (fig|525362.3.peg.946)

1474. Carbon dioxide ammonia ligase ADP forming carbamate phosphorylating (modelB_rxn00113_c0)
   H2O + 2 ATP + CO2 + NH3 <=> 2 ADP + Phosphate + 3 H + Carbamoylphosphate  (cytosol_0)
   Genes: fig|525362.3.peg.1889

1475. carbamoyl phosphate N2 acetyl L ornithine carbamoyltransferase (modelB_rxn05012_c0)
   Carbamoylphosphate + N Acetylornithine => Phosphate + H + N Acetyl L citrulline  (cytosol_0)
   Genes: fig|525362.3.peg.1900

1476. 5 Phosphoribosylformylglycinamide L glutamine amido ligase ADP forming (modelB_rxn03084_c0)
   H2O + ATP + L Glutamine + N Formyl GAR => ADP + Phosphate + L Glutamate + H + 5 Phosphoribosylformylglycinamidine  (cytosol_0)
   Genes: (fig|525362.3.peg.1212) and (fig|525362.3.peg.1210) and (fig|525362.3.peg.1211)

1477. 2 Formamido N1 5 phosphoribosylacetamidine cyclo ligase ADP forming (modelB_rxn02937_c0)
   ATP + 5 Phosphoribosylformylglycinamidine <=> ADP + Phosphate + H + AIR  (cytosol_0)
   Genes: (fig|525362.3.peg.1208) or (fig|525362.3.peg.1208)

1478. Pyridoxal 5 phosphate synthase (modelB_rxn05144_c0)
   L Glutamine + Glyceraldehyde3 phosphate + D Ribulose5 phosphate => 3 H2O + Phosphate + Pyridoxal phosphate + L Glutamate + H  (cytosol_0)
   Genes: unknown gene

1479. ATP pyridoxal 5 phosphotransferase (modelB_rxn00124_c0)
   ATP + Pyridoxal <=> ADP + Pyridoxal phosphate + H  (cytosol_0)
   Genes: (fig|525362.3.peg.474) or (fig|525362.3.peg.567)

1480. acetyl CoA oxaloacetate C acetyltransferase thioester hydrolysing (modelB_rxn00256_c0)
   H2O + Acetyl CoA + Oxaloacetate => CoA + H + Citrate  (cytosol_0)
   Genes: fig|525362.3.peg.1682

1481. citrate hydroxymutase (modelB_rxn00973_c0)
   Citrate <=> Isocitrate  (cytosol_0)
   Genes: unknown genes and (fig|525362.3.peg.1681)

1482. Isocitrate NADP oxidoreductase (modelB_rxn01387_c0)
   NADP + Isocitrate <=> NADPH + H + Oxalosuccinate  (cytosol_0)
   Genes: fig|525362.3.peg.1684

1483. oxalosuccinate carboxy lyase 2 oxoglutarate forming (modelB_rxn00199_c0)
   H + Oxalosuccinate => CO2 + 2 Oxoglutarate  (cytosol_0)
   Genes: fig|525362.3.peg.1684

1484. isocitrate hydro lyase cis aconitate forming (modelB_rxn01388_c0)
   Isocitrate <=> H2O + cis Aconitate  (cytosol_0)
   Genes: unknown gene and (fig|525362.3.peg.1681)

1485. citrate hydro lyase cis aconitate forming (modelB_rxn00974_c0)
   Citrate <=> H2O + cis Aconitate  (cytosol_0)
   Genes: unknown gene and (fig|525362.3.peg.1681)

1486. D glucosamine 6 phosphate aminohydrolase ketol isomerizing (modelB_rxn00552_c0)
   H2O + D Glucosamine phosphate => NH3 + D fructose 6 phosphate  (cytosol_0)
   Genes: fig|525362.3.peg.234

1487. ATP D fructose 6 phosphate 1 phosphotransferase (modelB_rxn00545_c0)
   ATP + D fructose 6 phosphate <=> ADP + H + D fructose 1 6 bisphosphate  (cytosol_0)
   Genes: (fig|525362.3.peg.842) or ((fig|525362.3.peg.491) or (fig|525362.3.peg.1220))

1488. ATP D fructose 1 phosphate 6 phosphotransferase (modelB_rxn01492_c0)
   ATP + D fructose 1 phosphate <=> ADP + H + D fructose 1 6 bisphosphate  (cytosol_0)
   Genes: (unknown gene and (fig|525362.3.peg.520)) or (fig|525362.3.peg.1281)

1489. UTP D fructose 6 phosphate 1 phosphotransferase (modelB_rxn00556_c0)
   UTP + D fructose 6 phosphate <=> UDP + H + D fructose 1 6 bisphosphate  (cytosol_0)
   Genes: (fig|525362.3.peg.491) or (fig|525362.3.peg.1220)

1490. D Fructose 1 6 bisphosphate 1 phosphohydrolase (modelB_rxn00549_c0)
   H2O + D fructose 1 6 bisphosphate => Phosphate + D fructose 6 phosphate  (cytosol_0)
   Genes: fig|525362.3.peg.1751

1491. D allulose 6 phosphate 3 epimerase (modelB_rxn08118_c0)
   Allulose 6 phosphate <=> H + D fructose 6 phosphate  (cytosol_0)
   Genes: fig|525362.3.peg.540

1492. beta D Glucose 6 phosphate ketol isomerase (modelB_rxn02380_c0)
   beta D Glucose 6 phosphate <=> D fructose 6 phosphate  (cytosol_0)
   Genes: fig|525362.3.peg.378

1493. ADP D fructose 6 phosphate 1 phosphotransferase (modelB_rxn04043_c0)
   ADP + D fructose 6 phosphate <=> AMP + 2 H + D fructose 1 6 bisphosphate  (cytosol_0)
   Genes: fig|525362.3.peg.262

1494. ATP D fructose 6 phosphotransferase (modelB_rxn00547_c0)
   ATP + D Fructose <=> ADP + H + D fructose 6 phosphate  (cytosol_0)
   Genes: fig|525362.3.peg.621

1495. D fructose 6 phosphate D erythrose 4 phosphate lyase adding phosphate acetyl phosphate forming (modelB_rxn00548_c0)
   Phosphate + D fructose 6 phosphate => H2O + Acetylphosphate + D Erythrose4 phosphate  (cytosol_0)
   Genes: fig|525362.3.peg.218

1496. D erythrose 4 phosphate NAD oxidoreductase (modelB_rxn01331_c0)
   H2O + NAD + D Erythrose4 phosphate => NADH + 2 H + 4 Phosphoerythronate  (cytosol_0)
   Genes: fig|525362.3.peg.1734

1497. D mannose 6 phosphate aldose ketose isomerase (modelB_rxn00559_c0)
   D mannose 6 phosphate <=> D fructose 6 phosphate  (cytosol_0)
   Genes: fig|525362.3.peg.1351

1498. D glucose 6 phosphate aldose ketose isomerase (modelB_rxn00558_c0)
   D glucose 6 phosphate <=> D fructose 6 phosphate  (cytosol_0)
   Genes: fig|525362.3.peg.378

1499. D Glucosamine 1 phosphate 1 6 phosphomutase (modelB_rxn01485_c0)
   D Glucosamine1 phosphate <=> D Glucosamine phosphate  (cytosol_0)
   Genes: (fig|525362.3.peg.420) or (fig|525362.3.peg.1721)

1500. 2 Deoxyguanosine 5 triphosphate oxydized thioredoxin 2 oxidoreductase (modelB_rxn05234_c0)
   GTP + trdrd => H2O + dGTP + trdox  (cytosol_0)
   Genes: fig|525362.3.peg.1273

1501. dGTP triphosphohydrolase (modelB_rxn01352_c0)
   H2O + dGTP <=> Deoxyguanosine + Triphosphate  (cytosol_0)
   Genes: fig|525362.3.peg.1886

1502. ATP deoxyguanosine 5 phosphotransferase (modelB_rxn01444_c0)
   ATP + Deoxyguanosine <=> ADP + H + dGMP  (cytosol_0)
   Genes: (((fig|525362.3.peg.491) or (fig|525362.3.peg.1220)) and ((fig|525362.3.peg.491) or (fig|525362.3.peg.1220))) or ((fig|525362.3.peg.491) or (fig|525362.3.peg.1220))

1503. ATP dGMP phosphotransferase (modelB_rxn01509_c0)
   ATP + H + dGMP <=> ADP + dGDP  (cytosol_0)
   Genes: ((fig|525362.3.peg.1500) or (fig|525362.3.peg.631)) or ((fig|525362.3.peg.1500) or (fig|525362.3.peg.631))

1504. dGTP cytidine 5 phosphotransferase (modelB_rxn01510_c0)
   dGTP + Cytidine <=> CMP + H + dGDP  (cytosol_0)
   Genes: fig|525362.3.peg.1550

1505. adenylate kinase Inorganic triphosphate (modelB_rxn10052_c0)
   AMP + Triphosphate <=> ADP + PPi  (cytosol_0)
   Genes: fig|525362.3.peg.1941

1506. O acetyl L homoserine acetate lyase L homocysteine forming (modelB_rxn06078_c0)
   H2S2O3 + O Acetyl L homoserine + trdrd => Acetate + H + Sulfite + Homocysteine + trdox  (cytosol_0)
   Genes: fig|525362.3.peg.143

1507. 2 Deoxyadenosine 5 diphosphate oxidized thioredoxin 2 oxidoreductase (modelB_rxn05231_c0)
   ADP + trdrd => H2O + dADP + trdox  (cytosol_0)
   Genes: (fig|525362.3.peg.18) and (fig|525362.3.peg.19) and (fig|525362.3.peg.17)

1508. Guanylate kinase (modelB_rxn09562_c0)
   H + dATP + GMP <=> GDP + dADP  (cytosol_0)
   Genes: (fig|525362.3.peg.1500) or (fig|525362.3.peg.631)

1509. dATP cytidine 5 phosphotransferase (modelB_rxn01128_c0)
   dATP + Cytidine <=> CMP + H + dADP  (cytosol_0)
   Genes: fig|525362.3.peg.1550

1510. ATP dAMP phosphotransferase (modelB_rxn01127_c0)
   ATP + H + dAMP <=> ADP + dADP  (cytosol_0)
   Genes: fig|525362.3.peg.1941

1511. 2 Deoxyuridine 5 triphosphate oxydized thioredoxin 2 oxidoreductase (modelB_rxn05236_c0)
   UTP + trdrd => H2O + dUTP + trdox  (cytosol_0)
   Genes: fig|525362.3.peg.1273

1512. dUTP cytidine 5 phosphotransferase (modelB_rxn01706_c0)
   dUTP + Cytidine <=> CMP + H + dUDP  (cytosol_0)
   Genes: fig|525362.3.peg.1550

1513. ATP dUMP phosphotransferase (modelB_rxn01517_c0)
   ATP + H + dUMP <=> ADP + dUDP  (cytosol_0)
   Genes: (fig|525362.3.peg.1500) or (fig|525362.3.peg.631)

1514. dUTP nucleotidohydrolase (modelB_rxn01519_c0)
   H2O + dUTP => PPi + 2 H + dUMP  (cytosol_0)
   Genes: (fig|525362.3.peg.2042) or (fig|525362.3.peg.1973)